Transport [ce, erm] in Saccharomyces cerevisiae S288C
Subsystem of The Consensus Genome-Scale Metabolic Model of Yeast (hongzhonglu/digital_cell_course), a genome-scale metabolic model of Saccharomyces cerevisiae S288C. It holds 53 reactions and 2 genes.

1. 1-phosphatidyl-1D-myo-inositol (1-16:0, 2-16:1) transport, ER membrane-cell envelope
   1-phosphatidyl-1D-myo-inositol (1-16:0, 2-16:1) [endoplasmic reticulum membrane] ⇌ 1-phosphatidyl-1D-myo-inositol (1-16:0, 2-16:1) [cell envelope]

2. 1-phosphatidyl-1D-myo-inositol (1-16:1, 2-16:1) transport, ER membrane-cell envelope
   1-phosphatidyl-1D-myo-inositol (1-16:1, 2-16:1) [endoplasmic reticulum membrane] ⇌ 1-phosphatidyl-1D-myo-inositol (1-16:1, 2-16:1) [cell envelope]

3. 1-phosphatidyl-1D-myo-inositol (1-18:0, 2-16:1) transport, ER membrane-cell envelope
   1-phosphatidyl-1D-myo-inositol (1-18:0, 2-16:1) [endoplasmic reticulum membrane] ⇌ 1-phosphatidyl-1D-myo-inositol (1-18:0, 2-16:1) [cell envelope]

4. 1-phosphatidyl-1D-myo-inositol (1-18:1, 2-16:1) transport, ER membrane-cell envelope
   1-phosphatidyl-1D-myo-inositol (1-18:1, 2-16:1) [endoplasmic reticulum membrane] ⇌ 1-phosphatidyl-1D-myo-inositol (1-18:1, 2-16:1) [cell envelope]

5. 1-phosphatidyl-1D-myo-inositol (1-16:0, 2-18:1) transport, ER membrane-cell envelope
   1-phosphatidyl-1D-myo-inositol (1-16:0, 2-18:1) [endoplasmic reticulum membrane] ⇌ 1-phosphatidyl-1D-myo-inositol (1-16:0, 2-18:1) [cell envelope]

6. 1-phosphatidyl-1D-myo-inositol (1-16:1, 2-18:1) transport, ER membrane-cell envelope
   1-phosphatidyl-1D-myo-inositol (1-16:1, 2-18:1) [endoplasmic reticulum membrane] ⇌ 1-phosphatidyl-1D-myo-inositol (1-16:1, 2-18:1) [cell envelope]

7. 1-phosphatidyl-1D-myo-inositol (1-18:0, 2-18:1) transport, ER membrane-cell envelope
   1-phosphatidyl-1D-myo-inositol (1-18:0, 2-18:1) [endoplasmic reticulum membrane] ⇌ 1-phosphatidyl-1D-myo-inositol (1-18:0, 2-18:1) [cell envelope]

8. 1-phosphatidyl-1D-myo-inositol (1-18:1, 2-18:1) transport, ER membrane-cell envelope
   1-phosphatidyl-1D-myo-inositol (1-18:1, 2-18:1) [endoplasmic reticulum membrane] ⇌ 1-phosphatidyl-1D-myo-inositol (1-18:1, 2-18:1) [cell envelope]

9. phosphatidylcholine (1-16:0, 2-16:1) transport, ER membrane-cell envelope
   phosphatidylcholine (1-16:0, 2-16:1) [endoplasmic reticulum membrane] ⇌ phosphatidylcholine (1-16:0, 2-16:1) [cell envelope]

10. phosphatidylcholine (1-16:1, 2-16:1) transport, ER membrane-cell envelope
   phosphatidylcholine (1-16:1, 2-16:1) [endoplasmic reticulum membrane] ⇌ phosphatidylcholine (1-16:1, 2-16:1) [cell envelope]

11. phosphatidylcholine (1-18:0, 2-16:1) transport, ER membrane-cell envelope
   phosphatidylcholine (1-18:0, 2-16:1) [endoplasmic reticulum membrane] ⇌ phosphatidylcholine (1-18:0, 2-16:1) [cell envelope]

12. phosphatidylcholine (1-18:1, 2-16:1) transport, ER membrane-cell envelope
   phosphatidylcholine (1-18:1, 2-16:1) [endoplasmic reticulum membrane] ⇌ phosphatidylcholine (1-18:1, 2-16:1) [cell envelope]

13. phosphatidylcholine (1-16:0, 2-18:1) transport, ER membrane-cell envelope
   phosphatidylcholine (1-16:0, 2-18:1) [endoplasmic reticulum membrane] ⇌ phosphatidylcholine (1-16:0, 2-18:1) [cell envelope]

14. phosphatidylcholine (1-16:1, 2-18:1) transport, ER membrane-cell envelope
   phosphatidylcholine (1-16:1, 2-18:1) [endoplasmic reticulum membrane] ⇌ phosphatidylcholine (1-16:1, 2-18:1) [cell envelope]

15. phosphatidylcholine (1-18:0, 2-18:1) transport, ER membrane-cell envelope
   phosphatidylcholine (1-18:0, 2-18:1) [endoplasmic reticulum membrane] ⇌ phosphatidylcholine (1-18:0, 2-18:1) [cell envelope]

16. phosphatidylcholine (1-18:1, 2-18:1) transport, ER membrane-cell envelope
   phosphatidylcholine (1-18:1, 2-18:1) [endoplasmic reticulum membrane] ⇌ phosphatidylcholine (1-18:1, 2-18:1) [cell envelope]

17. phosphatidylethanolamine (1-18:1, 2-16:1) transport, ER membrane-cell envelope
   phosphatidylethanolamine (1-18:1, 2-16:1) [endoplasmic reticulum membrane] ⇌ phosphatidylethanolamine (1-18:1, 2-16:1) [cell envelope]
   Genes: DRS2

18. phosphatidyl-L-serine (1-16:0, 2-16:1) transport, ER membrane-cell envelope
   phosphatidyl-L-serine (1-16:0, 2-16:1) [endoplasmic reticulum membrane] ⇌ phosphatidyl-L-serine (1-16:0, 2-16:1) [cell envelope]
   Genes: NEO1

19. phosphatidyl-L-serine (1-16:1, 2-16:1) transport, ER membrane-cell envelope
   phosphatidyl-L-serine (1-16:1, 2-16:1) [endoplasmic reticulum membrane] ⇌ phosphatidyl-L-serine (1-16:1, 2-16:1) [cell envelope]
   Genes: NEO1

20. phosphatidyl-L-serine (1-18:0, 2-16:1) transport, ER membrane-cell envelope
   phosphatidyl-L-serine (1-18:0, 2-16:1) [endoplasmic reticulum membrane] ⇌ phosphatidyl-L-serine (1-18:0, 2-16:1) [cell envelope]
   Genes: NEO1

21. phosphatidyl-L-serine (1-18:1, 2-16:1) transport, ER membrane-cell envelope
   phosphatidyl-L-serine (1-18:1, 2-16:1) [endoplasmic reticulum membrane] ⇌ phosphatidyl-L-serine (1-18:1, 2-16:1) [cell envelope]
   Genes: NEO1

22. phosphatidyl-L-serine (1-16:0, 2-18:1) transport, ER membrane-cell envelope
   phosphatidyl-L-serine (1-16:0, 2-18:1) [endoplasmic reticulum membrane] ⇌ phosphatidyl-L-serine (1-16:0, 2-18:1) [cell envelope]
   Genes: NEO1

23. phosphatidyl-L-serine (1-16:1, 2-18:1) transport, ER membrane-cell envelope
   phosphatidyl-L-serine (1-16:1, 2-18:1) [endoplasmic reticulum membrane] ⇌ phosphatidyl-L-serine (1-16:1, 2-18:1) [cell envelope]
   Genes: NEO1

24. phosphatidyl-L-serine (1-18:0, 2-18:1) transport, ER membrane-cell envelope
   phosphatidyl-L-serine (1-18:0, 2-18:1) [endoplasmic reticulum membrane] ⇌ phosphatidyl-L-serine (1-18:0, 2-18:1) [cell envelope]
   Genes: NEO1

25. phosphatidyl-L-serine (1-18:1, 2-18:1) transport, ER membrane-cell envelope
   phosphatidyl-L-serine (1-18:1, 2-18:1) [endoplasmic reticulum membrane] ⇌ phosphatidyl-L-serine (1-18:1, 2-18:1) [cell envelope]
   Genes: NEO1

26. lignoceric acid transport, cell envelope-ER membrane
   lignoceric acid [cell envelope] ⇌ lignoceric acid [endoplasmic reticulum membrane]

27. cerotic acid transport, cell envelope-ER membrane
   cerotic acid [cell envelope] ⇌ cerotic acid [endoplasmic reticulum membrane]

28. phosphatidate (1-16:0, 2-16:1) transport, cell envelope-ER membrane
   phosphatidate (1-16:0, 2-16:1) [cell envelope] ⇌ phosphatidate (1-16:0, 2-16:1) [endoplasmic reticulum membrane]

29. phosphatidate (1-16:1, 2-16:1) transport, cell envelope-ER membrane
   phosphatidate (1-16:1, 2-16:1) [cell envelope] ⇌ phosphatidate (1-16:1, 2-16:1) [endoplasmic reticulum membrane]

30. phosphatidate (1-18:0, 2-16:1) transport, cell envelope-ER membrane
   phosphatidate (1-18:0, 2-16:1) [cell envelope] ⇌ phosphatidate (1-18:0, 2-16:1) [endoplasmic reticulum membrane]

31. phosphatidate (1-18:1, 2-16:1) transport, cell envelope-ER membrane
   phosphatidate (1-18:1, 2-16:1) [cell envelope] ⇌ phosphatidate (1-18:1, 2-16:1) [endoplasmic reticulum membrane]

32. phosphatidate (1-16:0, 2-18:1) transport, cell envelope-ER membrane
   phosphatidate (1-16:0, 2-18:1) [cell envelope] ⇌ phosphatidate (1-16:0, 2-18:1) [endoplasmic reticulum membrane]

33. phosphatidate (1-16:1, 2-18:1) transport, cell envelope-ER membrane
   phosphatidate (1-16:1, 2-18:1) [cell envelope] ⇌ phosphatidate (1-16:1, 2-18:1) [endoplasmic reticulum membrane]

34. phosphatidate (1-18:0, 2-18:1) transport, cell envelope-ER membrane
   phosphatidate (1-18:0, 2-18:1) [cell envelope] ⇌ phosphatidate (1-18:0, 2-18:1) [endoplasmic reticulum membrane]

35. phosphatidate (1-18:1, 2-18:1) transport, cell envelope-ER membrane
   phosphatidate (1-18:1, 2-18:1) [cell envelope] ⇌ phosphatidate (1-18:1, 2-18:1) [endoplasmic reticulum membrane]

36. 1-phosphatidyl-1D-myo-inositol 4-phosphate (1-16:0, 2-16:1) transport, cell envelope-ER membrane
   1-phosphatidyl-1D-myo-inositol 4-phosphate (1-16:0, 2-16:1) [cell envelope] ⇌ 1-phosphatidyl-1D-myo-inositol 4-phosphate (1-16:0, 2-16:1) [endoplasmic reticulum membrane]

37. 1-phosphatidyl-1D-myo-inositol 4-phosphate (1-16:1, 2-16:1) transport, cell envelope-ER membrane
   1-phosphatidyl-1D-myo-inositol 4-phosphate (1-16:1, 2-16:1) [cell envelope] ⇌ 1-phosphatidyl-1D-myo-inositol 4-phosphate (1-16:1, 2-16:1) [endoplasmic reticulum membrane]

38. 1-phosphatidyl-1D-myo-inositol 4-phosphate (1-18:0, 2-16:1) transport, cell envelope-ER membrane
   1-phosphatidyl-1D-myo-inositol 4-phosphate (1-18:0, 2-16:1) [cell envelope] ⇌ 1-phosphatidyl-1D-myo-inositol 4-phosphate (1-18:0, 2-16:1) [endoplasmic reticulum membrane]

39. 1-phosphatidyl-1D-myo-inositol 4-phosphate (1-18:1, 2-16:1) transport, cell envelope-ER membrane
   1-phosphatidyl-1D-myo-inositol 4-phosphate (1-18:1, 2-16:1) [cell envelope] ⇌ 1-phosphatidyl-1D-myo-inositol 4-phosphate (1-18:1, 2-16:1) [endoplasmic reticulum membrane]

40. 1-phosphatidyl-1D-myo-inositol 4-phosphate (1-16:0, 2-18:1) transport, cell envelope-ER membrane
   1-phosphatidyl-1D-myo-inositol 4-phosphate (1-16:0, 2-18:1) [cell envelope] ⇌ 1-phosphatidyl-1D-myo-inositol 4-phosphate (1-16:0, 2-18:1) [endoplasmic reticulum membrane]

41. 1-phosphatidyl-1D-myo-inositol 4-phosphate (1-16:1, 2-18:1) transport, cell envelope-ER membrane
   1-phosphatidyl-1D-myo-inositol 4-phosphate (1-16:1, 2-18:1) [cell envelope] ⇌ 1-phosphatidyl-1D-myo-inositol 4-phosphate (1-16:1, 2-18:1) [endoplasmic reticulum membrane]

42. 1-phosphatidyl-1D-myo-inositol 4-phosphate (1-18:0, 2-18:1) transport, cell envelope-ER membrane
   1-phosphatidyl-1D-myo-inositol 4-phosphate (1-18:0, 2-18:1) [cell envelope] ⇌ 1-phosphatidyl-1D-myo-inositol 4-phosphate (1-18:0, 2-18:1) [endoplasmic reticulum membrane]

43. 1-phosphatidyl-1D-myo-inositol 4-phosphate (1-18:1, 2-18:1) transport, cell envelope-ER membrane
   1-phosphatidyl-1D-myo-inositol 4-phosphate (1-18:1, 2-18:1) [cell envelope] ⇌ 1-phosphatidyl-1D-myo-inositol 4-phosphate (1-18:1, 2-18:1) [endoplasmic reticulum membrane]

44. 1-phosphatidyl-1D-myo-inositol 4,5-bisphosphate (1-16:0, 2-16:1) transport, cell envelope-ER membrane
   1-phosphatidyl-1D-myo-inositol 4,5-bisphosphate (1-16:0, 2-16:1) [cell envelope] ⇌ 1-phosphatidyl-1D-myo-inositol 4,5-bisphosphate (1-16:0, 2-16:1) [endoplasmic reticulum membrane]

45. 1-phosphatidyl-1D-myo-inositol 4,5-bisphosphate (1-16:1, 2-16:1) transport, cell envelope-ER membrane
   1-phosphatidyl-1D-myo-inositol 4,5-bisphosphate (1-16:1, 2-16:1) [cell envelope] ⇌ 1-phosphatidyl-1D-myo-inositol 4,5-bisphosphate (1-16:1, 2-16:1) [endoplasmic reticulum membrane]

46. 1-phosphatidyl-1D-myo-inositol 4,5-bisphosphate (1-18:0, 2-16:1) transport, cell envelope-ER membrane
   1-phosphatidyl-1D-myo-inositol 4,5-bisphosphate (1-18:0, 2-16:1) [cell envelope] ⇌ 1-phosphatidyl-1D-myo-inositol 4,5-bisphosphate (1-18:0, 2-16:1) [endoplasmic reticulum membrane]

47. 1-phosphatidyl-1D-myo-inositol 4,5-bisphosphate (1-18:1, 2-16:1) transport, cell envelope-ER membrane
   1-phosphatidyl-1D-myo-inositol 4,5-bisphosphate (1-18:1, 2-16:1) [cell envelope] ⇌ 1-phosphatidyl-1D-myo-inositol 4,5-bisphosphate (1-18:1, 2-16:1) [endoplasmic reticulum membrane]

48. 1-phosphatidyl-1D-myo-inositol 4,5-bisphosphate (1-16:0, 2-18:1) transport, cell envelope-ER membrane
   1-phosphatidyl-1D-myo-inositol 4,5-bisphosphate (1-16:0, 2-18:1) [cell envelope] ⇌ 1-phosphatidyl-1D-myo-inositol 4,5-bisphosphate (1-16:0, 2-18:1) [endoplasmic reticulum membrane]

49. 1-phosphatidyl-1D-myo-inositol 4,5-bisphosphate (1-16:1, 2-18:1) transport, cell envelope-ER membrane
   1-phosphatidyl-1D-myo-inositol 4,5-bisphosphate (1-16:1, 2-18:1) [cell envelope] ⇌ 1-phosphatidyl-1D-myo-inositol 4,5-bisphosphate (1-16:1, 2-18:1) [endoplasmic reticulum membrane]

50. 1-phosphatidyl-1D-myo-inositol 4,5-bisphosphate (1-18:0, 2-18:1) transport, cell envelope-ER membrane
   1-phosphatidyl-1D-myo-inositol 4,5-bisphosphate (1-18:0, 2-18:1) [cell envelope] ⇌ 1-phosphatidyl-1D-myo-inositol 4,5-bisphosphate (1-18:0, 2-18:1) [endoplasmic reticulum membrane]

51. 1-phosphatidyl-1D-myo-inositol 4,5-bisphosphate (1-18:1, 2-18:1) transport, cell envelope-ER membrane
   1-phosphatidyl-1D-myo-inositol 4,5-bisphosphate (1-18:1, 2-18:1) [cell envelope] ⇌ 1-phosphatidyl-1D-myo-inositol 4,5-bisphosphate (1-18:1, 2-18:1) [endoplasmic reticulum membrane]

52. zymosteryl palmitoleate transport, ER membrane-cell envelope
   zymosteryl palmitoleate [endoplasmic reticulum membrane] ⇌ zymosteryl palmitoleate [cell envelope]

53. zymosteryl oleate transport, ER membrane-cell envelope
   zymosteryl oleate [endoplasmic reticulum membrane] ⇌ zymosteryl oleate [cell envelope]

Genes: DRS2, NEO1